# Cardiolipin Biosynthesis CL(i-13:0/a-15:0/i-22:0/a-21:0)[rac] (SMP0364969)

Organism: Homo sapiens
Category: Metabolite Pathway / Metabolic

## Description
Cardiolipin (CL) is an important component of the inner mitochondrial membrane where it constitutes about 20% of the total lipid composition. It is essential for the optimal function of numerous enzymes that are involved in mitochondrial energy metabolism (Wikipedia). Cardiolipin biosynthesis occurs mainly in the mitochondria, but there also exists an alternative synthesis route for CDP-diacylglycerol that takes place in the endoplasmic reticulum. This second route may supplement this pathway. All membrane-localized enzymes are coloured dark green in the image. First, dihydroxyacetone phosphate (or glycerone phosphate) from glycolysis is used by the cytosolic enzyme glycerol-3-phosphate dehydrogenase [NAD(+)] to synthesize sn-glycerol 3-phosphate. Second, the mitochondrial outer membrane enzyme glycerol-3-phosphate acyltransferase esterifies an acyl-group to the sn-1 position of sn-glycerol 3-phosphate to form 1-acyl-sn-glycerol 3-phosphate (lysophosphatidic acid or LPA). Third, the enzyme 1-acyl-sn-glycerol-3-phosphate acyltransferase converts LPA into phosphatidic acid (PA or 1,2-diacyl-sn-glycerol 3-phosphate) by esterifying an acyl-group to the sn-2 position of the glycerol backbone. PA is then transferred to the inner mitochondrial membrane to continue cardiolipin synthesis. Fourth, magnesium-dependent phosphatidate cytidylyltransferase catalyzes the conversion of PA into CDP-diacylglycerol. Fifth, CDP-diacylglycerol--glycerol-3-phosphate 3-phosphatidyltransferase synthesizes phosphatidylglycerophosphate (PGP). Sixth, phosphatidylglycerophosphatase and protein-tyrosine phosphatase dephosphorylates PGP to form phosphatidylglycerol (PG). Last, cardiolipin synthase catalyzes the synthesis of cardiolipin by transferring a phosphatidyl group from a second CDP-diacylglycerol to PG. It requires a divalent metal cation cofactor.

## Proteins
Glycerol-3-phosphate dehydrogenase [NAD(+)], cytoplasmic (GPD1, P21695); 1-Acyl-sn-glycerol-3-phosphate acyltransferase epsilon (AGPAT5, Q9NUQ2); Phosphatidate cytidylyltransferase 2 (CDS2, O95674); CDP-diacylglycerol--glycerol-3-phosphate 3-phosphatidyltransferase, mitochondrial (PGS1, Q32NB8); Phosphatidylglycerophosphatase and protein-tyrosine phosphatase 1 (PTPMT1, Q8WUK0); Cardiolipin synthase (CRLS1, Q9UJA2); Glycerol-3-phosphate acyltransferase

## Genes in the diagram
GPAM

## Metabolites
Anteisopentadecanoyl-CoA; CDP-DG(i-13:0/a-15:0); CDP-DG(i-22:0/a-21:0); Coenzyme A; Cytidine monophosphate; Cytidine triphosphate; Dihydroxyacetone phosphate; Glycerol 3-phosphate; Hydrogen Ion; Isotridecanoyl-CoA; LysoPA(i-13:0/0:0); NAD; NADH; PA(i-13:0/a-15:0); PG(16:0/16:0); PGP(i-13:0/a-15:0); Phosphate; Pyrophosphate; Water

## Reactions among these elements
1. Dihydroxyacetone phosphate + NADH => Glycerol 3-phosphate + NAD; catalyst: Glycerol-3-phosphate dehydrogenase [NAD(+)], cytoplasmic (GPD1)
2. Isotridecanoyl-CoA + Glycerol 3-phosphate => Coenzyme A + LysoPA(i-13:0/0:0); catalyst: Glycerol-3-phosphate acyltransferase (GPAM)
3. LysoPA(i-13:0/0:0) + Anteisopentadecanoyl-CoA => PA(i-13:0/a-15:0) + Coenzyme A; catalyst: 1-Acyl-sn-glycerol-3-phosphate acyltransferase epsilon (AGPAT5)
4. Cytidine triphosphate + PA(i-13:0/a-15:0) => Pyrophosphate + CDP-DG(i-13:0/a-15:0); catalyst: Phosphatidate cytidylyltransferase 2 (CDS2)
5. CDP-DG(i-13:0/a-15:0) + Glycerol 3-phosphate => PGP(i-13:0/a-15:0) + Cytidine monophosphate; catalyst: CDP-diacylglycerol--glycerol-3-phosphate 3-phosphatidyltransferase, mitochondrial (PGS1)

## References
PMID 16678169, PMID 21173190, PMID 22409430, PMID 16460752, PMID 24549054, PMID 7772607, PMID 14702039, PMID 17974005